MAG001 (azddzasw/eletromics_project_data): Valine, leucine and isoleucine biosynthesis
Organism: an organism or community that the file does not name
10 reactions and 13 genes.
The model file names no subsystems; reactions are grouped by the subsystem or pathway that their identifiers have in BiGG, VMH, KEGG or MetaCyc, so a group may be only a fragment of its pathway.

reaction | equation | compartment | EC | gene rule | PMID
acetyl-CoA:3-methyl-2-oxobutanoate C-acetyltransferase (thioester-hydrolysing, carboxymethyl-forming) | H2O + Acetyl-CoA + 3-Methyl-2-oxobutanoate => CoA + H+ + 2-Isopropylmalate | cytosol | 2.3.3.13, 4.1.3.12 | MAG001_7_66 | -
2-Isopropylmalate hydro-lyase | 2-Isopropylmalate <=> H2O + 2-Isopropylmaleate | cytosol | 4.2.1.33 | MAG001_17_35 or MAG001_7_64 or MAG001_7_65 or MAG001_17_34 or MAG001_11_51 or ((MAG001_17_35 or MAG001_7_64) and (MAG001_7_65 or MAG001_17_34 or MAG001_11_51)) | -
3-Isopropylmalate hydro-lyase | 3-Isopropylmalate <=> H2O + 2-Isopropylmaleate | cytosol | 4.2.1.33 | MAG001_17_35 or MAG001_7_64 or MAG001_7_65 or MAG001_17_34 or MAG001_11_51 or ((MAG001_17_35 or MAG001_7_64) and (MAG001_7_65 or MAG001_17_34 or MAG001_11_51)) | -
(R)-2,3-Dihydroxy-3-methylpentanoate:NADP+ oxidoreductase (isomerizing) | NADP + 2,3-Dihydroxy-3-methylvalerate <=> NADPH + H+ + (R)-3-Hydroxy-3-methyl-2-oxopentanoate | cytosol | 1.1.1.86 | MAG001_7_67 | -
3-Isopropylmalate:NAD+ oxidoreductase | NAD + 3-Isopropylmalate <=> NADH + H+ + 2-isopropyl-3-oxosuccinate | cytosol | 1.1.1.85 | MAG001_7_63 | -
2-Oxo-4-methyl-3-carboxypentanoate decarboxylation | H+ + 2-isopropyl-3-oxosuccinate => CO2 + 4MOP | cytosol | - | - | -
(R)-2,3-Dihydroxy-3-methylpentanoate hydro-lyase | 2,3-Dihydroxy-3-methylvalerate => H2O + 3MOP | cytosol | 4.2.1.9 | MAG001_31_2 | -
(2R,3S)-3-methylmalate:NAD+ oxidoreductase | NADH + CO2 + 2-Oxobutyrate <=> NAD + D-erythro-3-Methylmalate | cytosol | 1.1.1.85 | MAG001_7_63 | -
(R)-2,3-Dihydroxy-3-methylbutanoate:NADP+ oxidoreductase (isomerizing) | NADP + 2,3-Dihydroxy-isovalerate <=> NADPH + H+ + 2-Oxo-3-hydroxyisovalerate | cytosol | 1.1.1.86 | MAG001_7_67 | -
pyruvate:2-oxobutanoate acetaldehydetransferase (decarboxylating) | Pyruvate + H+ + 2-Oxobutyrate => CO2 + 2-Aceto-2-hydroxybutanoate | cytosol | 2.2.1.6 | MAG001_7_62 or MAG001_2_116 or MAG001_2_117 or MAG001_7_68 | -

Genes: MAG001_7_66, MAG001_7_67, MAG001_17_35, MAG001_7_64, MAG001_7_65, MAG001_17_34, MAG001_11_51, MAG001_7_63, MAG001_31_2, MAG001_7_62, MAG001_2_116, MAG001_2_117, MAG001_7_68